Gut microbiome atlas model msp_0070: Vitamin B6 metabolism
Organism: Akkermansia muciniphila 2 (metagenomic species pangenome msp_0070)
10 reactions.
The model file names no subsystems; reactions are grouped by the subsystem or pathway that their identifiers have in BiGG, VMH, KEGG or MetaCyc, so a group may be only a fragment of its pathway.

- H2O + O2 + PM => NH3 + H2O2 + Pyridoxal in the cytosol. Pyridoxamine:oxygen oxidoreductase (deaminating) (EC 1.4.3.5), no gene assigned.
- ATP + Pyridoxal => ADP + Pyridoxal phosphate in the cytosol. ATP:pyridoxal 5'-phosphotransferase (EC 2.7.1.35), no gene assigned.
- O2 + Pyridoxol => H2O2 + Pyridoxal in the cytosol. Pyridoxine:oxygen oxidoreductase (deaminating) (EC 1.1.3.12, 1.4.3.5), no gene assigned.
- ATP + Pyridoxol => ADP + Pyridoxine phosphate in the cytosol. ATP:pyridoxal 5'-phosphotransferase (EC 2.7.1.35), no gene assigned.
- O2 + Pyridoxine phosphate => Pyridoxal phosphate + H2O2 in the cytosol. Pyridoxine 5-phosphate:oxygen oxidoreductase (deaminating) (EC 1.4.3.5), no gene assigned.
- ATP + PM => ADP + Pyridoxamine phosphate in the cytosol. ATP:pyridoxal 5'-phosphotransferase (EC 2.7.1.35), no gene assigned.
- H2O + O2 + Pyridoxamine phosphate => NH3 + Pyridoxal phosphate + H2O2 in the cytosol. Pyridoxamine-5'-phosphate:oxygen oxidoreductase (deaminating) (EC 1.4.3.5), no gene assigned.
- NAD + 4-(Phosphonooxy)-threonine <=> NADH + H+ + 2-Amino-3-oxo-4-phosphonooxybutyrate in the cytosol. NAD-dependent threonine 4-phosphate dehydrogenase (EC 1.1.1.262), no gene assigned.
- H+ + 2-Amino-3-oxo-4-phosphonooxybutyrate => CO2 + 3-Amino-2-oxopropyl phosphate in the cytosol. rxn05116, no gene assigned.
- 1-deoxy-D-xylulose5-phosphate + 3-Amino-2-oxopropyl phosphate => 2 H2O + Phosphate + 2 H+ + Pyridoxine phosphate in the cytosol. pyridoxine 5'-phosphate synthase (EC 2.6.99.2), no gene assigned.